Entner-Doudoroff pathway III (semi-phosphorylative) in Streptococcus constellatus subsp. constellatus
Subsystem of Generated by homology with MetaCyc database (JunGeng/Microbiota-D3), a genome-scale metabolic model of Streptococcus constellatus subsp. constellatus. It holds 4 reactions and 4 genes.

1. 2-keto-3-deoxygluconate kinase;2-dehydro-3-deoxygluconokinase;2-keto-3-deoxy-gluconate kinase;2-dehydro-3-deoxy-D-gluconate kinase;2-dehydro-3-deoxygluconate kinase (DEOXYGLUCONOKIN-RXN), EC 2.7.1.178, 2.7.1.45
   2-dehydro-3-deoxy-D-gluconate + ATP -> 2-dehydro-3-deoxy-D-gluconate 6-phosphate + ADP + H+  (system)
   Genes: I6J13_RS05315
   Rhea 14798; KEGG R01541

2. 2-dehydro-3-deoxy-D-gluconate-6-phosphate aldolase;2-keto-3-deoxygluconate 6-phosphate aldolase;2-dehydro-3-deoxy-phosphogluconate aldolase;2-dehydro-3-deoxy-D-gluconate-6-phosphate D-glyceraldehyde-3-phosphate-lyase (pyruvate-forming) (KDPGALDOL-RXN), EC 4.1.2.55, 4.1.2.14
   2-dehydro-3-deoxy-D-gluconate 6-phosphate -> D-glyceraldehyde 3-phosphate + pyruvate  (system)
   Genes: I6J13_RS05320
   Rhea 17090; KEGG R05605

3. enolase;phosphoglycerate enolase;phosphopyruvate hydratase (2PGADEHYDRAT-RXN), EC 4.2.1.11
   2-phospho-D-glycerate <-> phosphoenolpyruvate + H2O  (system)
   Genes: eno
   Rhea 10167; KEGG R00658

4. pyruvate kinase (PEPDEPHOS-RXN), EC 2.7.1.40
   ADP + phosphoenolpyruvate + H+ -> ATP + pyruvate  (system)
   Genes: pyk
   Rhea 18157; KEGG R00200

Genes: I6J13_RS05320, I6J13_RS05315, eno, pyk